RNA degradation - Escherichia coli K-12 C3026
KEGG pathway ecoc03018
Organism: Escherichia coli K-12 C3026 (Prokaryotes > Bacteria > Enterobacteria > Escherichia)
Projected from a reference pathway through KEGG orthologs, so not all of it need apply to this organism.
Class: Genetic Information Processing > Folding, sorting and degradation

The correct processing, quality control and turnover of cellular RNA molecules are critical to many aspects in the expression of genetic information. In eukaryotes, two major pathways of mRNA decay exist and both pathways are initiated by poly(A) shortening of the mRNA. In the 5' to 3' pathway, this is followed by decapping which then permits the 5' to 3' exonucleolytic degradation of transcripts. In the 3' to 5' pathway, the exosome, a large multisubunit complex, plays a key role. The exosome exists in archaeal cells, too. In bacteria, endoribonuclease E, a key enzyme involved in RNA decay and processing, organizes a protein complex called degradosome. RNase E or R interacts with the phosphate-dependent exoribonuclease polynucleotide phosphorylase, DEAD-box helicases, and additional factors in the RNA-degrading complex.

Genes
C3026_21170: ATP-dependent 6-phosphofructokinase [K00850; EC 2.7.1.11]
C3026_13870: RNA degradosome polyphosphate kinase [K00937; EC 2.7.4.1]
C3026_17235: polyribonucleotide nucleotidyltransferase [K00962; EC 2.7.7.8]
pcnB (C3026_00620): poly(A) polymerase I [K00970; EC 2.7.7.19]
eno (C3026_15270): enolase [K01689; EC 4.2.1.11]
rho (C3026_20480): transcription termination factor Rho [K03628]
C3026_20685: ATP-dependent DNA helicase RecQ [K03654; EC 5.6.2.4]
hfq (C3026_22545): host factor-I protein [K03666]
C3026_20465: ATP-dependent RNA helicase RhlB [K03732; EC 5.6.2.7]
dnaK (C3026_00070): molecular chaperone DnaK [K04043]
groEL (C3026_22390): molecular chaperone GroEL [K04077; EC 5.6.1.7]
C3026_17225: DEAD/DEAH box helicase [K05592; EC 5.6.2.7]
rne (C3026_06565): ribonuclease E [K08300; EC 3.1.26.12]
C3026_05035: ATP-dependent RNA helicase RhlE [K11927; EC 5.6.2.7]
C3026_22580: exoribonuclease R [K12573; EC 3.1.13.1]
